One subsystem of Path2Models BMID000000141165, a genome-scale metabolic model of Plasmodium falciparum (isolate Dd2): 3 reactions and 1 gene.
The model assigns no subsystems; reactions are grouped by the KEGG pathway of their KEGG reaction, so a group may be only a fragment of its pathway. Arrows are two-way because the pipeline did not curate directions.

reaction | equation | compartment | EC | gene rule | PMID
Donor:hydrogen-peroxide oxidoreductase | 4-hydroxycinnamyl alcohol <=> p-hydroxyphenyl lignin | intracellular | 1.11.1.21, 1.11.1.7 | PFDG_00119 | -
Donor:hydrogen-peroxide oxidoreductase | coniferol <=> guaiacyl lignin | intracellular | 1.11.1.21, 1.11.1.7 | PFDG_00119 | -
Donor:hydrogen-peroxide oxidoreductase | sinapyl alcohol <=> syringal lignin | intracellular | 1.11.1.21, 1.11.1.7 | PFDG_00119 | -

Subsystem: Phenylpropanoid biosynthesis